Pyrimidine metabolism in an organism or community that the file does not name
Subsystem of S64_minglc_871_04-11-2021 (andreas-wagner-uzh/community-assembly-2022), a genome-scale metabolic model of an organism or community that the file does not name. It holds 9 reactions.
The model file names no subsystems; reactions are grouped by the subsystem or pathway that their identifiers have in BiGG, VMH, KEGG or MetaCyc, so a group may be only a fragment of its pathway.

1. Deoxycytidine aminohydrolase (R02485)
   H2O + Deoxycytidine → NH3 + Deoxyuridine  (cytosol)

2. dATP:uridine 5'-phosphotransferase (R01549)
   dATP + uri → ump + dadp  (cytosol)

3. dCTP aminohydrolase (R02325)
   H2O + dCTP → NH3 + dutp  (cytosol)

4. Cytosine aminohydrolase (R00974)
   H2O + csn → NH3 + ura  (cytosol)

5. 5,6-Dihydrouracil:NADP+ oxidoreductase (R00978)
   NADP + 56dura ⇌ NADPH + H+ + ura  (cytosol)

6. 5,6-Dihydrouracil amidohydrolase (R02269)
   H2O + 56dura → 3-Ureidopropanoate  (cytosol)

7. UDP diphosphohydrolase (R00155)
   H2O + udp → Phosphate + ump  (cytosol)

8. (S)-Dihydroorotate:oxygen oxidoreductase (R01867)
   O2 + dhor-S ⇌ H2O2 + orot  (cytosol)

9. (S)-Dihydroorotate:(acceptor) oxidoreductase (R01869)
   NAD + dhor-S ⇌ NADH + H+ + orot  (cytosol)